Peptide metabolism in an organism or community that the file does not name
Subsystem of Psychrobacter_sp_A19_bc63_testmultiplegenomes (TheMEMOLab/SalmonMicrobialGenomeAtlas_SMGA), a genome-scale metabolic model of an organism or community that the file does not name. It holds 18 reactions and 3 genes.

1. Hydrolysis of L-alanyl-L-aspartate (ALAASP1c)
   L-alanyl-L-aspartate + H2O <-> L-alanine + L-aspartate  (cytosol)
   Genes: Psychrobacter_sp._A19_bc63__testmultiplegenomes.RAST.CDS.492 or Psychrobacter_sp._A19_bc63__testmultiplegenomes.RAST.CDS.1465 or Psychrobacter_sp._A19_bc63__testmultiplegenomes.RAST.CDS.3597

2. Hydrolysis of L-alanyl-L-glutamine (ALAGLN1c)
   L-alanyl-L-glutamine + H2O <-> L-alanine + L-glutamine  (cytosol)
   Genes: Psychrobacter_sp._A19_bc63__testmultiplegenomes.RAST.CDS.492 or Psychrobacter_sp._A19_bc63__testmultiplegenomes.RAST.CDS.1465 or Psychrobacter_sp._A19_bc63__testmultiplegenomes.RAST.CDS.3597

3. Hydrolysis of L-alanyl-L-glutamate (ALAGLU1c)
   L-alanyl-L-glutamate + H2O <-> L-alanine + L-glutamate  (cytosol)
   Genes: Psychrobacter_sp._A19_bc63__testmultiplegenomes.RAST.CDS.492 or Psychrobacter_sp._A19_bc63__testmultiplegenomes.RAST.CDS.1465 or Psychrobacter_sp._A19_bc63__testmultiplegenomes.RAST.CDS.3597

4. Hydrolysis of L-alanylglycine (ALAGLY1c)
   L-alanylglycine + H2O <-> L-alanine + Glycine  (cytosol)
   Genes: Psychrobacter_sp._A19_bc63__testmultiplegenomes.RAST.CDS.492 or Psychrobacter_sp._A19_bc63__testmultiplegenomes.RAST.CDS.1465 or Psychrobacter_sp._A19_bc63__testmultiplegenomes.RAST.CDS.3597

5. Hydrolysis of L-alanyl-L-histidine (ALAHIS1c)
   L-alanyl-L-histidine + H2O <-> L-alanine + L-histidine  (cytosol)
   Genes: Psychrobacter_sp._A19_bc63__testmultiplegenomes.RAST.CDS.492 or Psychrobacter_sp._A19_bc63__testmultiplegenomes.RAST.CDS.1465 or Psychrobacter_sp._A19_bc63__testmultiplegenomes.RAST.CDS.3597

6. Hydrolysis of L-alanyl-L-leucine (ALALEU1c)
   L-alanyl-L-leucine + H2O <-> L-alanine + L-leucine  (cytosol)
   Genes: Psychrobacter_sp._A19_bc63__testmultiplegenomes.RAST.CDS.492 or Psychrobacter_sp._A19_bc63__testmultiplegenomes.RAST.CDS.1465 or Psychrobacter_sp._A19_bc63__testmultiplegenomes.RAST.CDS.3597

7. Hydrolysis of L-alanyl-L-threonine (ALATHR1c)
   L-alanyl-L-threonine + H2O <-> L-alanine + L-threonine  (cytosol)
   Genes: Psychrobacter_sp._A19_bc63__testmultiplegenomes.RAST.CDS.492 or Psychrobacter_sp._A19_bc63__testmultiplegenomes.RAST.CDS.1465 or Psychrobacter_sp._A19_bc63__testmultiplegenomes.RAST.CDS.3597

8. Hydrolysis of L-methionyl-L-alanine (METALA1c)
   H2O + L-methionyl-L-alanine <-> L-alanine + L-methionine  (cytosol)
   Genes: Psychrobacter_sp._A19_bc63__testmultiplegenomes.RAST.CDS.492 or Psychrobacter_sp._A19_bc63__testmultiplegenomes.RAST.CDS.1465 or Psychrobacter_sp._A19_bc63__testmultiplegenomes.RAST.CDS.3597

9. Hydrolysis of Glycyl-L-methionine (GLYMET1c)
   Glycyl-L-methionine + H2O <-> Glycine + L-methionine  (cytosol)
   Genes: Psychrobacter_sp._A19_bc63__testmultiplegenomes.RAST.CDS.492 or Psychrobacter_sp._A19_bc63__testmultiplegenomes.RAST.CDS.1465 or Psychrobacter_sp._A19_bc63__testmultiplegenomes.RAST.CDS.3597

10. Hydrolysis of Glycyl-L-asparagine (GLYASN1c)
   Glycyl-L-asparagine + H2O <-> L-asparagine + Glycine  (cytosol)
   Genes: Psychrobacter_sp._A19_bc63__testmultiplegenomes.RAST.CDS.492 or Psychrobacter_sp._A19_bc63__testmultiplegenomes.RAST.CDS.1465 or Psychrobacter_sp._A19_bc63__testmultiplegenomes.RAST.CDS.3597

11. Hydrolysis of Glycyl-L-aspartate (GLYASP1c)
   Glycyl-L-aspartate + H2O <-> L-aspartate + Glycine  (cytosol)
   Genes: Psychrobacter_sp._A19_bc63__testmultiplegenomes.RAST.CDS.492 or Psychrobacter_sp._A19_bc63__testmultiplegenomes.RAST.CDS.1465 or Psychrobacter_sp._A19_bc63__testmultiplegenomes.RAST.CDS.3597

12. Hydrolysis of Glycyl-L-glutamine (GLYGLN1c)
   Glycyl-L-glutamine + H2O <-> L-glutamine + Glycine  (cytosol)
   Genes: Psychrobacter_sp._A19_bc63__testmultiplegenomes.RAST.CDS.492 or Psychrobacter_sp._A19_bc63__testmultiplegenomes.RAST.CDS.1465 or Psychrobacter_sp._A19_bc63__testmultiplegenomes.RAST.CDS.3597

13. Hydrolysis of Glycyl-L-glutamate (GLYGLU1c)
   Glycyl-L-glutamate + H2O <-> L-glutamate + Glycine  (cytosol)
   Genes: Psychrobacter_sp._A19_bc63__testmultiplegenomes.RAST.CDS.492 or Psychrobacter_sp._A19_bc63__testmultiplegenomes.RAST.CDS.1465 or Psychrobacter_sp._A19_bc63__testmultiplegenomes.RAST.CDS.3597

14. Hydrolysis of Glycylleucine (GLYLEUHYDROc), EC 3.4.11.2
   Glycylleucine + H2O <-> Glycine + L-leucine  (cytosol)
   Genes: Psychrobacter_sp._A19_bc63__testmultiplegenomes.RAST.CDS.492 or Psychrobacter_sp._A19_bc63__testmultiplegenomes.RAST.CDS.1465 or Psychrobacter_sp._A19_bc63__testmultiplegenomes.RAST.CDS.3597

15. Hydrolysis of Glycylphenylalanine (GLYPHEHYc), EC 3.4.11.2, 3.4.13
   Glycylphenylalanine + H2O <-> Glycine + L-phenylalanine  (cytosol)
   Genes: Psychrobacter_sp._A19_bc63__testmultiplegenomes.RAST.CDS.492 or Psychrobacter_sp._A19_bc63__testmultiplegenomes.RAST.CDS.1465 or Psychrobacter_sp._A19_bc63__testmultiplegenomes.RAST.CDS.3597

16. Hydrolysis of Prolylglycine (GLYPROPRO1c), EC 3.4.13.18
   Glycylproline + H2O <-> Glycine + L-proline  (cytosol)
   Genes: Psychrobacter_sp._A19_bc63__testmultiplegenomes.RAST.CDS.492 or Psychrobacter_sp._A19_bc63__testmultiplegenomes.RAST.CDS.1465 or Psychrobacter_sp._A19_bc63__testmultiplegenomes.RAST.CDS.3597

17. Hydrolysis of Glycyl-L-tyrosine (GLYTYR1c)
   Glycyl-L-tyrosine + H2O <-> Glycine + L-tyrosine  (cytosol)
   Genes: Psychrobacter_sp._A19_bc63__testmultiplegenomes.RAST.CDS.492 or Psychrobacter_sp._A19_bc63__testmultiplegenomes.RAST.CDS.1465 or Psychrobacter_sp._A19_bc63__testmultiplegenomes.RAST.CDS.3597

18. Gly-Cys aminopeptidase (AMPTASEGC)
   Gly-Cys + H2O -> L-cysteine + Glycine  (cytosol)
   Genes: Psychrobacter_sp._A19_bc63__testmultiplegenomes.RAST.CDS.492 or Psychrobacter_sp._A19_bc63__testmultiplegenomes.RAST.CDS.1465 or Psychrobacter_sp._A19_bc63__testmultiplegenomes.RAST.CDS.3597